1386087.3 (emmamglass/PATHGENN): Terpenoid backbone biosynthesis
Organism: Neisseria meningitidis LNP21362
10 reactions and 9 genes.
The model file names no subsystems; reactions are grouped by the subsystem or pathway that their identifiers have in BiGG, VMH, KEGG or MetaCyc, so a group may be only a fragment of its pathway.
Identifiers like nme:NMB0874 are KEGG genes, often of other species, which seem to stand in for this genome's matching genes.

1. Cdp-Me Kinase, EC 2.7.1.148
   4--cytidine5-diphospho-2-C-methyl-D-erythritol + ATP <=> 2-phospho-4--cytidine5-diphospho-2-C-methyl-D-erythritol + ADP + H+  (cytosol)
   Genes: nme:NMB0874

2. (E)-4-hydroxy-3-methylbut-2-en-1-yl-diphosphate:oxidized ferredoxin, EC 1.17.7.1
   2-C-methyl-D-erythritol2-4-cyclodiphosphate + 2 H+ + 2 Reducedferredoxin <=> H2O + 1-Hydroxy-2-methyl-2-butenyl 4-diphosphate + 2 Oxidizedferredoxin  (cytosol)
   Genes: nme:NMB1310

3. (E)-4-hydroxy-3-methylbut-2-en-1-yl diphosphate reductase, EC 1.17.1.2
   1-Hydroxy-2-methyl-2-butenyl 4-diphosphate + NADH + H+ => H2O + NAD + DMAPP  (cytosol)
   Genes: sth:STH1670 or nme:NMB1831

4. (2E,6E)-farnesyl diphosphate synthetase, EC 2.5.1.1
   DMAPP + Isopentenyldiphosphate => PPi + H+ + Geranyldiphosphate  (cytosol)
   Genes: nmh:NMBH4476_0255

5. (2E,6E)-farnesyl diphosphate synthase, EC 2.5.1.10
   Isopentenyldiphosphate + Geranyldiphosphate => Farnesyldiphosphate + PPi + H+  (cytosol)
   Genes: nmh:NMBH4476_0255

6. (2E,6E)-Farnesyl-Diphosphate:Isopentenyl-Diphosphate Farnesyltranstransferase (Adding 5 Isopentenyl Units), EC 2.5.1.90
   5 Isopentenyldiphosphate + Farnesyldiphosphate => Farnesylfarnesylgeraniol + 5 PPi + 5 H+  (cytosol)
   Genes: nme:NMB0326

7. (E)-4-hydroxy-3-methylbut-2-en-1-yl diphosphate reductase, EC 1.17.1.2
   NADPH + H+ + 1-Hydroxy-2-methyl-2-butenyl 4-diphosphate => H2O + NADP + Isopentenyldiphosphate  (cytosol)
   Genes: sth:STH1670 or nme:NMB1831

8. Di-Trans,Poly-Cis-Decaprenyl-Diphosphate:Isopentenyl-Diphosphate, EC 2.5.1.31
   trans,trans,cis-Geranylgeranyl diphosphate + 7 Isopentenyldiphosphate => 7 PPi + 7 H+ + Bactoprenyl diphosphate  (cytosol)
   Genes: nme:NMB0186

9. 2-C-methyl-D-erythritol 2,4-cyclodiphosphate synthase, EC 4.6.1.12
   CMP + 2-C-methyl-D-erythritol2-4-cyclodiphosphate => 2-phospho-4--cytidine5-diphospho-2-C-methyl-D-erythritol  (cytosol)
   Genes: nme:NMB1512

10. 1-Deoxy-D-xylulose-5-phosphate isomeroreductase, EC 1.1.1.267
   2-C-methyl-D-erythritol4-phosphate + NADP <=> NADPH + H+ + 1-deoxy-D-xylulose5-phosphate  (cytosol)
   Genes: nmw:NMAA_1794

Genes: nmh:NMBH4476_0255, sth:STH1670, nme:NMB1831, nme:NMB0874, nme:NMB0326, nme:NMB1310, nme:NMB0186, nme:NMB1512, nmw:NMAA_1794